One subsystem of AGORA2 Lactobacillus gasseri K7, a genome-scale metabolic model of Lactobacillus gasseri K7, version 2.01: 9 reactions and 9 genes.
Reactions are grouped by the subsystem they have in other AGORA2 strains.

1. NAD Kinase, EC 2.7.1.23
   ATP + NAD+ → ADP + H+ + NADP+  (cytoplasm)
   Genes: LK7_RS08575
   Rhea 18632; KEGG R00104; MetaNetX MNXR101882

2. NAD kinase (dTTP), EC 2.7.1.23
   dTTP + NAD+ → dTDP + H+ + NADP+  (cytoplasm)
   Genes: LK7_RS08575
   MetaNetX MNXR94325

3. nicotinamide-nucleotide adenylyltransferase, EC 2.7.7.1, 2.7.7.18
   ATP + H+ + NMN → NAD+ + Diphosphate  (cytoplasm)
   Genes: LK7_RS08825
   Rhea 21363; KEGG R00137; MetaNetX MNXR95841

4. NMN phosphatase, EC 3.1.3.2
   ADP + H+ + NMN → ATP + N-Ribosylnicotinamide  (cytoplasm)
   Genes: LK7_RS04690
   MetaNetX MNXR4644

5. nicotinamidase, EC 3.5.1.19
   H2O + Nicotinamide → Nicotinate + Ammonium  (cytoplasm)
   Genes: LK7_RS00510 or LK7_RS05140
   MetaNetX MNXR83458

6. NAPRTase, EC 2.4.2.11
   H+ + Nicotinate + 5-Phospho-alpha-D-ribose 1-diphosphate → Nicotinate D-ribonucleotide + Diphosphate  (cytoplasm)
   Genes: WP_020807418.1 or LK7_RS09360
   MetaNetX MNXR101910

7. Nicotinate-Nucleotide Adenylyltransferase, EC 2.7.7.1, 2.7.7.18
   ATP + H+ + Nicotinate D-ribonucleotide → Deamino-NAD+ + Diphosphate  (cytoplasm)
   Genes: 1334627.3.316_4.peg
   Rhea 22863; KEGG R03005; MetaNetX MNXR101978

8. NAD synthase (nh3), EC 6.3.1.5, 6.3.5.1
   ATP + Deamino-NAD+ + Ammonium → AMP + H+ + NAD+ + Diphosphate  (cytoplasm)
   Genes: 1334627.3.1273.peg
   Rhea 21191; KEGG R00189; MetaNetX MNXR101897

9. Nicotinate-nucleotide dimethylbenzimidazole phosphoribosyltransferase, EC 2.4.2.21
   5,6-Dimethylbenzimidazole + Nicotinate D-ribonucleotide → N1-(5-Phospho-alpha-D-ribosyl)-5,6-dimethylbenzimidazole + H+ + Nicotinate  (cytoplasm)
   MetaNetX MNXR3837

Subsystem: NAD metabolism